Transport, Outer Membrane Porin in Escherichia coli str. K-12 substr. MG1655 (part 2 of 2)
Subsystem of glycanaerobicNO3 (SBRG/MetPath), a genome-scale metabolic model of Escherichia coli str. K-12 substr. MG1655. It holds 270 reactions and 7 genes.

- Glycerol 3-phosphate [extracellular space] <-> Glycerol 3-phosphate [periplasm]. Glycerol-3-phosphate transport via diffusion (extracellular to periplasm), encoded by phoE [b0241] or ompF [b0929] or ompN [b1377] or ompC [b2215].
- (R)-Glycerate [extracellular space] <-> (R)-Glycerate [periplasm]. D-glycerate transport via diffusion (extracellular to periplasm), encoded by phoE [b0241] or ompF [b0929] or ompN [b1377] or ompC [b2215].
- Glycolate [extracellular space] <-> Glycolate [periplasm]. Glycolate transport via diffusion (extracellular to periplasm), encoded by phoE [b0241] or ompF [b0929] or ompN [b1377] or ompC [b2215].
- Glycerol [extracellular space] <-> Glycerol [periplasm]. Glycerol transport via diffusion (extracellular to periplasm), encoded by phoE [b0241] or ompF [b0929] or ompN [b1377] or ompC [b2215].
- Glycine [extracellular space] <-> Glycine [periplasm]. Glycine transport via diffusion (extracellular to periplasm), encoded by phoE [b0241] or ompF [b0929] or ompN [b1377] or ompC [b2215].
- GMP [extracellular space] <-> GMP [periplasm]. GMP transport via diffusion (extracellular to periplasm), encoded by ompN [b1377] or ompC [b2215] or phoE [b0241] or ompF [b0929].
- Guanosine [extracellular space] <-> Guanosine [periplasm]. Guanosine transport via diffusion (extracellular to periplasm), encoded by phoE [b0241] or ompF [b0929] or ompN [b1377] or ompC [b2215].
- Oxidized glutathione [extracellular space] <-> Oxidized glutathione [periplasm]. Glutathione (ox) transport via diffusion (extracellular to periplasm), encoded by phoE [b0241] or ompF [b0929] or ompN [b1377] or ompC [b2215].
- Reduced glutathione [extracellular space] <-> Reduced glutathione [periplasm]. Glutathione transport via diffusion (extracellular to periplasm), encoded by phoE [b0241] or ompF [b0929] or ompN [b1377] or ompC [b2215].
- GTP [extracellular space] <-> GTP [periplasm]. GTP transport via diffusion (extracellular to periplasm), encoded by phoE [b0241] or ompF [b0929] or ompN [b1377] or ompC [b2215].
- Hydrogen peroxide [extracellular space] <-> Hydrogen peroxide [periplasm]. Hydrogen peroxide transport via diffusion (external), encoded by phoE [b0241] or ompF [b0929] or ompN [b1377] or ompC [b2215].
- H2O [extracellular space] <-> H2O [periplasm]. H2O transport via diffusion (extracellular to periplasm), encoded by ompA [b0957] or ompL [b3875] or ompC [b2215] or phoE [b0241] or ompG [b1319] or ompN [b1377] or ompF [b0929] (can also be spontaneous).
- Hydrogen sulfide [extracellular space] <-> Hydrogen sulfide [periplasm]. H2s transport via diffusion (extracellular to periplasm), encoded by phoE [b0241] or ompF [b0929] or ompN [b1377] or ompC [b2215].
- H2 [extracellular space] <-> H2 [periplasm]. Hydrogen transport via diffusion (extracellular to periplasm), encoded by phoE [b0241] or ompF [b0929] or ompN [b1377] or ompC [b2215].
- 3-hydroxycinnamic acid [extracellular space] <-> 3-hydroxycinnamic acid [periplasm]. 3-hydroxycinnamic acid transport via diffusion (extracellular to periplasm), encoded by phoE [b0241] or ompF [b0929] or ompN [b1377] or ompC [b2215].
- Hg2+ [extracellular space] <-> Hg2+ [periplasm]. Mercury (Hg+2) transport via diffusion (extracellular to periplasm), encoded by phoE [b0241] or ompF [b0929] or ompN [b1377] or ompC [b2215].
- L-Histidine [extracellular space] <-> L-Histidine [periplasm]. L-histidine transport via diffusion (extracellular to periplasm), encoded by phoE [b0241] or ompF [b0929] or ompN [b1377] or ompC [b2215].
- L-Homoserine [extracellular space] <-> L-Homoserine [periplasm]. L-homoserine transport via diffusion (extracellular to periplasm), encoded by phoE [b0241] or ompF [b0929] or ompN [b1377] or ompC [b2215].
- 3-(3-hydroxy-phenyl)propionate [extracellular space] <-> 3-(3-hydroxy-phenyl)propionate [periplasm]. 3-(3-hydroxyphenyl)propionate transport via diffusion (extracellular to periplasm), encoded by ompF [b0929] or ompN [b1377] or ompC [b2215] or phoE [b0241].
- Hexanoate (n-C6:0) [extracellular space] <-> Hexanoate (n-C6:0) [periplasm]. Hexanoate transport via diffusion (extracellular to periplasm), encoded by ompC [b2215] or phoE [b0241] or ompF [b0929] or ompN [b1377].
- Hypoxanthine [extracellular space] <-> Hypoxanthine [periplasm]. Hypoxanthine transport via diffusion (extracellular to periplasm), encoded by phoE [b0241] or ompF [b0929] or ompN [b1377] or ompC [b2215].
- H+ [extracellular space] <-> H+ [periplasm]. Proton transport via diffusion (extracellular to periplasm), encoded by ompF [b0929] or ompN [b1377] or ompC [b2215] or phoE [b0241].
- L-Idonate [extracellular space] <-> L-Idonate [periplasm]. L-idonate transport via diffusion (extracellular to periplasm), encoded by phoE [b0241] or ompF [b0929] or ompN [b1377] or ompC [b2215].
- L-Isoleucine [extracellular space] <-> L-Isoleucine [periplasm]. L-isoleucine transport via diffusion (extracellular to periplasm), encoded by phoE [b0241] or ompF [b0929] or ompN [b1377] or ompC [b2215].
- IMP [extracellular space] <-> IMP [periplasm]. IMP transport via diffusion (extracellular to periplasm), encoded by phoE [b0241] or ompF [b0929] or ompN [b1377] or ompC [b2215].
- Indole [extracellular space] <-> Indole [periplasm]. Indole transport via diffusion (extracellular to periplasm), encoded by phoE [b0241] or ompF [b0929] or ompN [b1377] or ompC [b2215].
- Myo-Inositol [extracellular space] <-> Myo-Inositol [periplasm]. Inositol transport via diffusion (extracellular to periplasm), encoded by phoE [b0241] or ompF [b0929] or ompN [b1377] or ompC [b2215].
- Isethionic acid [extracellular space] <-> Isethionic acid [periplasm]. Isethionate transport via diffusion (extracellular to periplasm), encoded by phoE [b0241] or ompF [b0929] or ompN [b1377] or ompC [b2215].
- Potassium [extracellular space] <-> Potassium [periplasm]. Potassium transport via diffusion (extracellular to periplasm), encoded by phoE [b0241] or ompF [b0929] or ompN [b1377] or ompC [b2215].
- L-Lactate [extracellular space] <-> L-Lactate [periplasm]. L-lactate transport via diffusion (extracellular to periplasm), encoded by ompF [b0929] or ompN [b1377] or ompC [b2215] or phoE [b0241].
- L-alanine-D-glutamate [extracellular space] <-> L-alanine-D-glutamate [periplasm]. L-alanyl-D-glutamate transport via diffusion (extracellular to periplasm), encoded by ompC [b2215] or ompN [b1377] or phoE [b0241] or ompF [b0929].
- L-alanine-L-glutamate [extracellular space] <-> L-alanine-L-glutamate [periplasm]. L-alanyl-L-glutamate transport via diffusion (extracellular to periplasm), encoded by ompC [b2215] or ompN [b1377] or phoE [b0241] or ompF [b0929].
- Lactose [extracellular space] <-> Lactose [periplasm]. Lactose transport via diffusion (extracellular to periplasm), encoded by phoE [b0241] or ompF [b0929] or ompN [b1377] or ompC [b2215].
- L-Leucine [extracellular space] <-> L-Leucine [periplasm]. L-leucine transport via diffusion (extracellular to periplasm), encoded by phoE [b0241] or ompF [b0929] or ompN [b1377] or ompC [b2215].
- Lipoate [extracellular space] <-> Lipoate [periplasm]. Lipoate transport via diffusion (extracellular to periplasm), encoded by ompN [b1377] or ompC [b2215] or ompF [b0929] or phoE [b0241].
- L-Lysine [extracellular space] <-> L-Lysine [periplasm]. L-lysine transport via diffusion (extracellular to periplasm), encoded by phoE [b0241] or ompF [b0929] or ompN [b1377] or ompC [b2215].
- L-Lyxose [extracellular space] <-> L-Lyxose [periplasm]. L-Lyxose transport via diffusion (extracellular to periplasm), encoded by phoE [b0241] or ompF [b0929] or ompN [b1377] or ompC [b2215].
- D-Malate [extracellular space] <-> D-Malate [periplasm]. D-Malate transport via diffusion (extracellular to periplasm), encoded by ompC [b2215] or ompN [b1377] or phoE [b0241] or ompF [b0929].
- L-Malate [extracellular space] <-> L-Malate [periplasm]. Malate transport via diffusion (extracellular to periplasm), encoded by phoE [b0241] or ompF [b0929] or ompN [b1377] or ompC [b2215].
- D-Mannose 6-phosphate [extracellular space] <-> D-Mannose 6-phosphate [periplasm]. Mannose 6-phosphate transport via diffusion (extracellular to periplasm), encoded by phoE [b0241] or ompF [b0929] or ompN [b1377] or ompC [b2215].
- 2(alpha-D-Mannosyl)-D-glycerate [extracellular space] <-> 2(alpha-D-Mannosyl)-D-glycerate [periplasm]. 2-O-alpha-mannosyl-D-glycerate transport via diffusion (extracellular to periplasm), encoded by phoE [b0241] or ompF [b0929] or ompN [b1377] or ompC [b2215].
- D-Mannose [extracellular space] <-> D-Mannose [periplasm]. D-mannose transport via diffusion (extracellular to periplasm), encoded by phoE [b0241] or ompF [b0929] or ompN [b1377] or ompC [b2215].
- Melibiose [extracellular space] <-> Melibiose [periplasm]. Melibiose transport via diffusion (extracellular to periplasm), encoded by phoE [b0241] or ompF [b0929] or ompN [b1377] or ompC [b2215].
- Methanol [extracellular space] <-> Methanol [periplasm]. Methanol transport via diffusion (extracellular to periplasm), encoded by ompN [b1377] or ompF [b0929] or ompC [b2215] or phoE [b0241].
- D-Methionine [extracellular space] <-> D-Methionine [periplasm]. D-methionine transport via diffusion (extracellular to periplasm), encoded by phoE [b0241] or ompF [b0929] or ompN [b1377] or ompC [b2215].
- L-Methionine Sulfoxide [extracellular space] <-> L-Methionine Sulfoxide [periplasm]. L-methionine S-oxide diffusion (extracellular), encoded by phoE [b0241] or ompF [b0929] or ompN [b1377] or ompC [b2215].
- L-methionine-R-sulfoxide [extracellular space] <-> L-methionine-R-sulfoxide [periplasm]. L-methionine R-oxide diffusion (extracellular), encoded by phoE [b0241] or ompF [b0929] or ompN [b1377] or ompC [b2215].
- L-Methionine [extracellular space] <-> L-Methionine [periplasm]. L-methionine transport via diffusion (extracellular to periplasm), encoded by phoE [b0241] or ompF [b0929] or ompN [b1377] or ompC [b2215].
- Magnesium [extracellular space] <-> Magnesium [periplasm]. Magnesium (Mg+2) transport via diffusion (extracellular to periplasm), encoded by phoE [b0241] or ompF [b0929] or ompN [b1377] or ompC [b2215].
- Minocycline [extracellular space] <-> Minocycline [periplasm]. Minocycline transport via diffusion (extracellular to periplasm), encoded by ompN [b1377] or ompC [b2215] or ompF [b0929] or phoE [b0241].
- S-Methyl-L-methionine [extracellular space] <-> S-Methyl-L-methionine [periplasm]. S-methyl-L-methionine transport via diffusion (extracellular to periplasm), encoded by phoE [b0241] or ompF [b0929] or ompN [b1377] or ompC [b2215].
- D-Mannitol [extracellular space] <-> D-Mannitol [periplasm]. Mannitol transport via diffusion (extracellular to periplasm), encoded by phoE [b0241] or ompF [b0929] or ompN [b1377] or ompC [b2215].
- Mn2+ [extracellular space] <-> Mn2+ [periplasm]. Manganese (Mn+2) transport via diffusion (extracellular to periplasm), encoded by phoE [b0241] or ompF [b0929] or ompN [b1377] or ompC [b2215].
- Molybdate [extracellular space] <-> Molybdate [periplasm]. Molybdate transport via diffusion (extracellular to periplasm), encoded by phoE [b0241] or ompF [b0929] or ompN [b1377] or ompC [b2215].
- Methanesulfonate [extracellular space] <-> Methanesulfonate [periplasm]. Methanesulfonate transport via diffusion (extracellular to periplasm), encoded by phoE [b0241] or ompF [b0929] or ompN [b1377] or ompC [b2215].
- Nitrous oxide [extracellular space] <-> Nitrous oxide [periplasm]. Nitrious oxide transport via diffusion (extracellular to periplasm), encoded by phoE [b0241] or ompF [b0929] or ompN [b1377] or ompC [b2215].
- Nicotinate [extracellular space] <-> Nicotinate [periplasm]. Nicotinic acid transport via diffusion (extracellular to periplasm), encoded by phoE [b0241] or ompF [b0929] or ompN [b1377] or ompC [b2215].
- Sodium [extracellular space] <-> Sodium [periplasm]. Sodium transport via diffusion (extracellular to periplasm), encoded by phoE [b0241] or ompF [b0929] or ompN [b1377] or ompC [b2215].
- Ammonium [extracellular space] <-> Ammonium [periplasm]. Ammonia transport via diffusion (extracellular to periplasm), encoded by phoE [b0241] or ompF [b0929] or ompN [b1377] or ompC [b2215].
- Nickel [extracellular space] <-> Nickel [periplasm]. Nickel transport via diffusion (extracellular to periplasm), encoded by phoE [b0241] or ompF [b0929] or ompN [b1377] or ompC [b2215].
- NMN [extracellular space] <-> NMN [periplasm]. NMN transport via diffusion (extracellular to periplasm), encoded by phoE [b0241] or ompF [b0929] or ompN [b1377] or ompC [b2215].
- Nitrite [extracellular space] <-> Nitrite [periplasm]. Nitrite transport via diffusion (extracellular to periplasm), encoded by phoE [b0241] or ompF [b0929] or ompN [b1377] or ompC [b2215].
- Nitrate [extracellular space] <-> Nitrate [periplasm]. Nitrate transport via diffusion (extracellular to periplasm), encoded by ompN [b1377] or phoE [b0241] or ompF [b0929] or ompC [b2215].
- Nitric oxide [extracellular space] <-> Nitric oxide [periplasm]. Nitric oxide transport via diffusion (extracellular to periplasm), encoded by phoE [b0241] or ompF [b0929] or ompN [b1377] or ompC [b2215].
- Superoxide anion [extracellular space] <-> Superoxide anion [periplasm]. Superoxide anion transport via diffusion (extracellular to periplasm), encoded by ompN [b1377] or ompC [b2215] or phoE [b0241] or ompF [b0929].
- O2 [extracellular space] <-> O2 [periplasm]. Oxygen transport via diffusion (extracellular to periplasm), encoded by phoE [b0241] or ompF [b0929] or ompN [b1377] or ompC [b2215].
- Octanoate (n-C8:0) [extracellular space] <-> Octanoate (n-C8:0) [periplasm]. Octanoate transport via diffusion (extracellular to periplasm), encoded by phoE [b0241] or ompF [b0929] or ompN [b1377] or ompC [b2215].
- Ornithine [extracellular space] <-> Ornithine [periplasm]. Ornithine transport via diffusion (extracellular to periplasm), encoded by phoE [b0241] or ompF [b0929] or ompN [b1377] or ompC [b2215].
- Orotate [extracellular space] <-> Orotate [periplasm]. Orotate transport via diffusion (extracellular to periplasm), encoded by ompC [b2215] or ompN [b1377] or ompF [b0929] or phoE [b0241].
- Phenylacetaldehyde [extracellular space] <-> Phenylacetaldehyde [periplasm]. Phenethylacetaldehyde transport via diffusion (extracellular to periplasm), encoded by phoE [b0241] or ompF [b0929] or ompN [b1377] or ompC [b2215].
- Phenethylamine [extracellular space] <-> Phenethylamine [periplasm]. Phenethylamine transport via diffusion (extracellular to periplasm), encoded by phoE [b0241] or ompF [b0929] or ompN [b1377] or ompC [b2215].
- L-Phenylalanine [extracellular space] <-> L-Phenylalanine [periplasm]. L-phenylalanine transport via diffusion (extracellular to periplasm), encoded by phoE [b0241] or ompF [b0929] or ompN [b1377] or ompC [b2215].
- Phosphate [extracellular space] <-> Phosphate [periplasm]. Phosphate transport via diffusion (extracellular to periplasm), encoded by phoE [b0241] or ompF [b0929] or ompN [b1377] or ompC [b2215].
- (R)-Pantothenate [extracellular space] <-> (R)-Pantothenate [periplasm]. Pantothenate transport via diffusion (extracellular to periplasm), encoded by phoE [b0241] or ompF [b0929] or ompN [b1377] or ompC [b2215].
- Propanal [extracellular space] <-> Propanal [periplasm]. Propanal transport via diffusion (extracellular to periplasm), encoded by phoE [b0241] or ompF [b0929] or ompN [b1377] or ompC [b2215].
- Propionate (n-C3:0) [extracellular space] <-> Propionate (n-C3:0) [periplasm]. Propionate transport via diffusion, encoded by ompN [b1377] or ompF [b0929] or ompC [b2215] or phoE [b0241].
- Phenylpropanoate [extracellular space] <-> Phenylpropanoate [periplasm]. 3-phenylpropionate transport via diffusion (extracellular to periplasm), encoded by phoE [b0241] or ompF [b0929] or ompN [b1377] or ompC [b2215].
- Phosphonate [extracellular space] <-> Phosphonate [periplasm]. Phosphonate transport via diffusion (extracellular to periplasm), encoded by phoE [b0241] or ompF [b0929] or ompN [b1377] or ompC [b2215].
- L-Prolinylglycine [extracellular space] <-> L-Prolinylglycine [periplasm]. L-Prolinylglycine transport via diffusion (extracellular to periplasm), encoded by phoE [b0241] or ompF [b0929] or ompN [b1377] or ompC [b2215].
- L-Proline [extracellular space] <-> L-Proline [periplasm]. L-proline transport via diffusion (extracellular to periplasm), encoded by ompN [b1377] or ompC [b2215] or phoE [b0241] or ompF [b0929].
- Psicoselysine [extracellular space] <-> Psicoselysine [periplasm]. Psicoselysine transporter via diffusion (extracellular), encoded by ompC [b2215] or ompN [b1377] or phoE [b0241] or ompF [b0929].
- O-Phospho-L-serine [extracellular space] <-> O-Phospho-L-serine [periplasm]. Phospho-L-serine transport via diffusion (extracellular to periplasm), encoded by phoE [b0241] or ompF [b0929] or ompN [b1377] or ompC [b2215].
- Putrescine [extracellular space] <-> Putrescine [periplasm]. Putrescine transport via diffusion (extracellular to periplasm), encoded by phoE [b0241] or ompF [b0929] or ompN [b1377] or ompC [b2215].
- Pyridoxamine [extracellular space] <-> Pyridoxamine [periplasm]. Pyridoxamine transport via diffusion (extracellular), encoded by ompC [b2215] or ompF [b0929] or ompN [b1377] or phoE [b0241].
- Pyridoxine [extracellular space] <-> Pyridoxine [periplasm]. Pyridoxine transport via diffusion (extracellular), encoded by ompC [b2215] or ompF [b0929] or ompN [b1377] or phoE [b0241].
- Pyridoxal [extracellular space] <-> Pyridoxal [periplasm]. Pyridoxal transport via diffusion (extracellular), encoded by ompC [b2215] or ompF [b0929] or ompN [b1377] or phoE [b0241].
- Pyruvate [extracellular space] <-> Pyruvate [periplasm]. Pyruvate transport via diffusion (extracellular to periplasm), encoded by phoE [b0241] or ompF [b0929] or ompN [b1377] or ompC [b2215].
- Quinate [extracellular space] <-> Quinate [periplasm]. Quinate transport via diffusion (extracellular to periplasm), encoded by ompC [b2215] or ompN [b1377] or phoE [b0241] or ompF [b0929].
- Alpha-D-Ribose 5-phosphate [extracellular space] <-> Alpha-D-Ribose 5-phosphate [periplasm]. Ribose 5-phosphate transport via diffusion (extracellular to periplasm), encoded by phoE [b0241] or ompF [b0929] or ompN [b1377] or ompC [b2215].
- D-Ribose [extracellular space] <-> D-Ribose [periplasm]. Ribose transport via diffusion (extracellular to periplasm), encoded by phoE [b0241] or ompF [b0929] or ompN [b1377] or ompC [b2215].
- L-Rhamnose [extracellular space] <-> L-Rhamnose [periplasm]. L-rhamnose transport via diffusion (extracellular to periplasm), encoded by ompC [b2215] or phoE [b0241] or ompF [b0929] or ompN [b1377].
- D-Sorbitol [extracellular space] <-> D-Sorbitol [periplasm]. D-sorbitol transport via diffusion (extracellular to periplasm), encoded by phoE [b0241] or ompF [b0929] or ompN [b1377] or ompC [b2215].
- Selenate [extracellular space] <-> Selenate [periplasm]. Selenate transport via diffusion (extracellular to periplasm), encoded by ompN [b1377] or ompF [b0929] or ompC [b2215] or phoE [b0241].
- L-Serine [extracellular space] <-> L-Serine [periplasm]. L-serine transport via diffusion (extracellular to periplasm), encoded by phoE [b0241] or ompF [b0929] or ompN [b1377] or ompC [b2215].
- Shikimate [extracellular space] <-> Shikimate [periplasm]. Shikimate transport via diffusion (extracellular to periplasm), encoded by phoE [b0241] or ompF [b0929] or ompN [b1377] or ompC [b2215].
- Selenite [extracellular space] <-> Selenite [periplasm]. Selenite transport via diffusion (extracellular to periplasm), encoded by ompN [b1377] or ompF [b0929] or ompC [b2215] or phoE [b0241].
- Sulfur dioxide [extracellular space] <-> Sulfur dioxide [periplasm]. SO2 transport via diffusion (extracellular to periplasm), encoded by phoE [b0241] or ompF [b0929] or ompN [b1377] or ompC [b2215].
- Sulfite [extracellular space] <-> Sulfite [periplasm]. Sulfite transport via diffusion (extracellular to periplasm), encoded by phoE [b0241] or ompF [b0929] or ompN [b1377] or ompC [b2215].
- Sulfate [extracellular space] <-> Sulfate [periplasm]. Sulfate transport via diffusion (extracellular to periplasm), encoded by phoE [b0241] or ompF [b0929] or ompN [b1377] or ompC [b2215].
- Spermidine [extracellular space] <-> Spermidine [periplasm]. Spermidine transport via diffusion (extracellular to periplasm), encoded by phoE [b0241] or ompF [b0929] or ompN [b1377] or ompC [b2215].
- Succinate [extracellular space] <-> Succinate [periplasm]. Succinate transport via diffusion (extracellular to periplasm), encoded by phoE [b0241] or ompF [b0929] or ompN [b1377] or ompC [b2215].
- Sucrose [extracellular space] <-> Sucrose [periplasm]. Sucrose transport transport via diffusion (extracellular to periplasm), encoded by phoE [b0241] or ompF [b0929] or ompN [b1377] or ompC [b2215].
- Sulfoacetate [extracellular space] <-> Sulfoacetate [periplasm]. Sulfoaceate transport via diffusion (extracellular to periplasm), encoded by ompN [b1377] or ompC [b2215] or phoE [b0241] or ompF [b0929].
- D-tartrate [extracellular space] <-> D-tartrate [periplasm]. D-tartrate transport via diffusion (extracellular to periplasm), encoded by ompN [b1377] or ompC [b2215] or phoE [b0241] or ompF [b0929].
- L-tartrate [extracellular space] <-> L-tartrate [periplasm]. Tartrate transport via diffusion (extracellular to periplasm), encoded by phoE [b0241] or ompF [b0929] or ompN [b1377] or ompC [b2215].
- Taurine [extracellular space] <-> Taurine [periplasm]. Taurine transport via diffusion (extracellular to periplasm), encoded by phoE [b0241] or ompF [b0929] or ompN [b1377] or ompC [b2215].
- Thiocyanate [extracellular space] <-> Thiocyanate [periplasm]. Thiocyanate transport via diffusion (extracellular to periplasm), encoded by phoE [b0241] or ompF [b0929] or ompN [b1377] or ompC [b2215].
- Thymidine [extracellular space] <-> Thymidine [periplasm]. Thymidine transport via diffusion (extracellular to periplasm), encoded by phoE [b0241] or ompF [b0929] or ompN [b1377] or ompC [b2215].
- Thiamin [extracellular space] <-> Thiamin [periplasm]. Thiamine transport via diffusion (extracellular to periplasm), encoded by phoE [b0241] or ompF [b0929] or ompN [b1377] or ompC [b2215].
- L-Threonine O-3-phosphate [extracellular space] <-> L-Threonine O-3-phosphate [periplasm]. Phospho-L-threonine transport via diffusion (extracellular to periplasm), encoded by phoE [b0241] or ompF [b0929] or ompN [b1377] or ompC [b2215].
- L-Threonine [extracellular space] <-> L-Threonine [periplasm]. L-threonine transport via diffusion (extracellular to periplasm), encoded by phoE [b0241] or ompF [b0929] or ompN [b1377] or ompC [b2215].
- Thymine [extracellular space] <-> Thymine [periplasm]. Thymine transport via diffusion (extracellular to periplasm), encoded by ompF [b0929] or ompN [b1377] or ompC [b2215] or phoE [b0241].
- Trimethylamine N-oxide [extracellular space] <-> Trimethylamine N-oxide [periplasm]. Trimethylamine N-oxide transport via diffusion (extracellular to periplasm), encoded by phoE [b0241] or ompF [b0929] or ompN [b1377] or ompC [b2215].
- Trimethylamine [extracellular space] <-> Trimethylamine [periplasm]. Trimethylamine transport via diffusion (extracellular to periplasm), encoded by phoE [b0241] or ompF [b0929] or ompN [b1377] or ompC [b2215].
- Trehalose [extracellular space] <-> Trehalose [periplasm]. Trehalose transport via diffusion (extracellular to periplasm), encoded by phoE [b0241] or ompF [b0929] or ompN [b1377] or ompC [b2215].
- L-Tryptophan [extracellular space] <-> L-Tryptophan [periplasm]. L-tryptophan transport via diffusion (extracellular to periplasm), encoded by phoE [b0241] or ompF [b0929] or ompN [b1377] or ompC [b2215].
- Thiosulfate [extracellular space] <-> Thiosulfate [periplasm]. Thiosulfate transport via diffusion (extracellular to periplasm), encoded by phoE [b0241] or ompF [b0929] or ompN [b1377] or ompC [b2215].
- Tetracycline [extracellular space] <-> Tetracycline [periplasm]. Tetracycline transport via diffusion (extracellular to periplasm), encoded by ompN [b1377] or ompC [b2215] or ompF [b0929] or phoE [b0241].
- Tungstate [extracellular space] <-> Tungstate [periplasm]. Tungstate transport via diffusion (extracellular to periplasm), encoded by ompC [b2215] or ompN [b1377] or phoE [b0241] or ompF [b0929].
- Tyramine [extracellular space] <-> Tyramine [periplasm]. Tyramine transport via diffusion (extracellular to periplasm), encoded by phoE [b0241] or ompF [b0929] or ompN [b1377] or ompC [b2215].
- Phosphotyrosine [extracellular space] <-> Phosphotyrosine [periplasm]. Phopho-L-tyrosine transport via diffusion (extracellular to periplasm), encoded by ompC [b2215] or phoE [b0241] or ompF [b0929] or ompN [b1377].
- L-Tyrosine [extracellular space] <-> L-Tyrosine [periplasm]. L-tyrosine transport via diffusion (extracellular to periplasm), encoded by phoE [b0241] or ompF [b0929] or ompN [b1377] or ompC [b2215].
- UDP-N-acetyl-D-glucosamine [extracellular space] <-> UDP-N-acetyl-D-glucosamine [periplasm]. UDP-N-acetyl-D-glucosamine transport via diffusion (extracellular to periplasm), encoded by phoE [b0241] or ompF [b0929] or ompN [b1377] or ompC [b2215].
- UDP-N-acetyl-D-galactosamine [extracellular space] <-> UDP-N-acetyl-D-galactosamine [periplasm]. UDP-N-acetyl-D-galactosamine transport via diffusion (extracellular to periplasm), encoded by phoE [b0241] or ompF [b0929] or ompN [b1377] or ompC [b2215].
- UDPgalactose [extracellular space] <-> UDPgalactose [periplasm]. UDPgalactose transport via diffusion (extracellular to periplasm), encoded by phoE [b0241] or ompF [b0929] or ompN [b1377] or ompC [b2215].
- UDP-D-glucuronate [extracellular space] <-> UDP-D-glucuronate [periplasm]. UDP-D-glucuronate transport via diffusion (extracellular to periplasm), encoded by phoE [b0241] or ompF [b0929] or ompN [b1377] or ompC [b2215].
- UDPglucose [extracellular space] <-> UDPglucose [periplasm]. UDPglucose transport via diffusion (extracellular to periplasm), encoded by phoE [b0241] or ompF [b0929] or ompN [b1377] or ompC [b2215].
- UMP [extracellular space] <-> UMP [periplasm]. UMP transport via diffusion (extracellular to periplasm), encoded by ompF [b0929] or ompN [b1377] or ompC [b2215] or phoE [b0241].
- Uracil [extracellular space] <-> Uracil [periplasm]. Uracil transport via diffusion (extracellular to periplasm), encoded by phoE [b0241] or ompF [b0929] or ompN [b1377] or ompC [b2215].
- Urea [extracellular space] <-> Urea [periplasm]. Urea transport via diffusion (extracellular to periplasm), encoded by phoE [b0241] or ompF [b0929] or ompN [b1377] or ompC [b2215].
- L-Valine [extracellular space] <-> L-Valine [periplasm]. L-valine transport via diffusion (extracellular to periplasm), encoded by phoE [b0241] or ompF [b0929] or ompN [b1377] or ompC [b2215].
- Xanthine [extracellular space] <-> Xanthine [periplasm]. Xanthine transport via diffusion (extracellular to periplasm), encoded by phoE [b0241] or ompF [b0929] or ompN [b1377] or ompC [b2215].
- Xanthosine 5'-phosphate [extracellular space] <-> Xanthosine 5'-phosphate [periplasm]. XMP transport via diffusion (extracellular to periplasm), encoded by phoE [b0241] or ompF [b0929] or ompN [b1377] or ompC [b2215].
- Xanthosine [extracellular space] <-> Xanthosine [periplasm]. Xanthosine transport via diffusion (extracellular to periplasm), encoded by phoE [b0241] or ompF [b0929] or ompN [b1377] or ompC [b2215].
- L-Xylulose [extracellular space] <-> L-Xylulose [periplasm]. L-xylulose transport via diffusion (extracellular to periplasm), encoded by phoE [b0241] or ompF [b0929] or ompN [b1377] or ompC [b2215].
- D-Xylose [extracellular space] <-> D-Xylose [periplasm]. D-xylose transport via diffusion (extracellular to periplasm), encoded by phoE [b0241] or ompF [b0929] or ompN [b1377] or ompC [b2215].
- Zinc [extracellular space] <-> Zinc [periplasm]. Zinc (Zn+2) transport via diffusion (extracellular to periplasm), encoded by phoE [b0241] or ompF [b0929] or ompN [b1377] or ompC [b2215].